One subsystem of Gut microbiome atlas model msp_0329, a genome-scale metabolic model of Clostridium butyricum (metagenomic species pangenome msp_0329): 4 reactions.
The model file names no subsystems; reactions are grouped by the subsystem or pathway that their identifiers have in BiGG, VMH, KEGG or MetaCyc, so a group may be only a fragment of its pathway.

- H2O + D-Glycero-D-manno-heptose1-7-bisphosphate -> Phosphate + H+ + D-Glycero-D-manno-heptose1-phosphate in the cytosol. D-glycero-D-manno-heptose 1,7-bisphosphate phosphatase (EC 3.1.-.-), no gene assigned.
- UDP-3-O-(beta-hydroxymyristoyl)-D-glucosamine + HMA -> H+ + UDP-2,3-bis(3-hydroxytetradecanoyl)glucosamine + ACP in the cytosol. UDP-3-O-(3-hydroxymyristoyl)glucosamine acyltransferase (EC 2.3.1.-), no gene assigned.
- H2O + UDP-2,3-bis(3-hydroxytetradecanoyl)glucosamine -> UMP + Lipid X in the cytosol. UDP-2,3-bis(3-hydroxytetradecanoyl)glucosamine diphosphatase (EC 3.6.1.-), no gene assigned.
- UDP-N-acetylglucosamine + HMA -> UDP-3-O-(beta-hydroxymyristoyl)-N-acetylglucosamine + ACP in the cytosol. (R)-3-Hydroxytetradecanoly-[acyl-carrier-protein]:UDP-N-acetyl- (EC 2.3.1.129), no gene assigned.

Subsystem: Lipopolysaccharide biosynthesis